GCA_900200035.1 (dienerlab/2026_strain_course): beta-D-glucuronide and D-glucuronate degradation
Organism: an organism or community that the file does not name
4 reactions and 2 genes.

- Glucuronate <-> D-Fructuronate in the cytosol. D-glucuronate aldose-ketose-isomerase (EC 5.3.1.12), encoded by FZTC01000034_1_16 or FZTC01000034_1_257. KEGG R01482; MetaNetX MNXR100468.
- beta-D-Glucuronic acid <-> D-Fructuronate in the cytosol. D-glucuronate aldose-ketose-isomerase (EC 5.3.1.12), encoded by FZTC01000034_1_16 or FZTC01000034_1_257.
- D-Galacturonate <-> D-Tagaturonate in the cytosol. D-Galacturonate aldose-ketose-isomerase (EC 5.3.1.12), encoded by FZTC01000034_1_16 or FZTC01000034_1_257. KEGG R01983; MetaNetX MNXR100469.
- galacturonate <-> D-Tagaturonate in the cytosol. D-Galacturonate aldose-ketose-isomerase (EC 5.3.1.12), encoded by FZTC01000034_1_16 or FZTC01000034_1_257.